One subsystem of draft (petemeng/metagenomics-best-practices), a genome-scale metabolic model of an organism or community that the file does not name: 3 reactions and 3 genes.
The model file names no subsystems; reactions are grouped by the subsystem or pathway that their identifiers have in BiGG, VMH, KEGG or MetaCyc, so a group may be only a fragment of its pathway.

- FMN C17H19N4O9P + H2O => Phosphate + Riboflavin C17H20N4O6 in the cytosol. Acid phosphatase (FMN) (EC 3.1.3.102, 3.1.3.2), encoded by SGB_006__k141_31145_1. Rhea 35587, 35588; KEGG R00548; MetaNetX MNXR95393.
- GTP + 3 H2O => 2 5 Diamino 6 hydroxy 4 5 phosphoribosylamino pyrimidine + Formate + 2 H+ + Diphosphate in the cytosol. GTP cyclohydrolase II, encoded by SGB_006__k141_21668_5. MetaNetX MNXR100454.
- 2 5 Diamino 6 hydroxy 4 5 phosphoribosylamino pyrimidine + H2O + H+ => 5-Amino-6-(5'-phosphoribosylamino)uracil + Ammonium in the cytosol. Diaminohydroxyphosphoribosylaminopyrimidine deaminase, encoded by SGB_006__k141_21668_7. MetaNetX MNXR97430.

Subsystem: Riboflavin metabolism